# Cardiolipin Biosynthesis CL(20:3(11Z,14Z,17Z)/20:3(11Z,14Z,17Z)/14:0/20:2(11Z,14Z)) (SMP0248592)

Organism: Homo sapiens
Category: Metabolite Pathway / Metabolic

## Description
Cardiolipin (CL) is an important component of the inner mitochondrial membrane where it constitutes about 20% of the total lipid composition. It is essential for the optimal function of numerous enzymes that are involved in mitochondrial energy metabolism (Wikipedia). Cardiolipin biosynthesis occurs mainly in the mitochondria, but there also exists an alternative synthesis route for CDP-diacylglycerol that takes place in the endoplasmic reticulum. This second route may supplement this pathway. All membrane-localized enzymes are coloured dark green in the image. First, dihydroxyacetone phosphate (or glycerone phosphate) from glycolysis is used by the cytosolic enzyme glycerol-3-phosphate dehydrogenase [NAD(+)] to synthesize sn-glycerol 3-phosphate. Second, the mitochondrial outer membrane enzyme glycerol-3-phosphate acyltransferase esterifies an acyl-group to the sn-1 position of sn-glycerol 3-phosphate to form 1-acyl-sn-glycerol 3-phosphate (lysophosphatidic acid or LPA). Third, the enzyme 1-acyl-sn-glycerol-3-phosphate acyltransferase converts LPA into phosphatidic acid (PA or 1,2-diacyl-sn-glycerol 3-phosphate) by esterifying an acyl-group to the sn-2 position of the glycerol backbone. PA is then transferred to the inner mitochondrial membrane to continue cardiolipin synthesis. Fourth, magnesium-dependent phosphatidate cytidylyltransferase catalyzes the conversion of PA into CDP-diacylglycerol. Fifth, CDP-diacylglycerol--glycerol-3-phosphate 3-phosphatidyltransferase synthesizes phosphatidylglycerophosphate (PGP). Sixth, phosphatidylglycerophosphatase and protein-tyrosine phosphatase dephosphorylates PGP to form phosphatidylglycerol (PG). Last, cardiolipin synthase catalyzes the synthesis of cardiolipin by transferring a phosphatidyl group from a second CDP-diacylglycerol to PG. It requires a divalent metal cation cofactor.

## Reactions among these elements
1. Dihydroxyacetone phosphate + NADH => Glycerol 3-phosphate + NAD; catalyst: Glycerol-3-phosphate dehydrogenase [NAD(+)], cytoplasmic (GPD1)

## Proteins
Glycerol-3-phosphate dehydrogenase [NAD(+)], cytoplasmic (GPD1, P21695); 1-Acyl-sn-glycerol-3-phosphate acyltransferase epsilon (AGPAT5, Q9NUQ2); Phosphatidate cytidylyltransferase 2 (CDS2, O95674); CDP-diacylglycerol--glycerol-3-phosphate 3-phosphatidyltransferase, mitochondrial (PGS1, Q32NB8); Phosphatidylglycerophosphatase and protein-tyrosine phosphatase 1 (PTPMT1, Q8WUK0); Cardiolipin synthase (CRLS1, Q9UJA2); Glycerol-3-phosphate acyltransferase

## Genes in the diagram
GPAM

## Metabolites
Coenzyme A; Cytidine monophosphate; Cytidine triphosphate; Dihydroxyacetone phosphate; Eicosatrienoyl-CoA; Glycerol 3-phosphate; Hydrogen Ion; NAD; NADH; PG(16:0/16:0); Phosphate; Pyrophosphate; Water

## References
PMID 16678169, PMID 21173190, PMID 22409430, PMID 18238778, PMID 16460752, PMID 24549054, PMID 7772607, PMID 14702039, PMID 17974005